RPal_CGA009_base (Unsaif/metabolic_modelling_advancements): Pyruvate metabolism
Organism: an organism or community that the file does not name
11 reactions and 19 genes.
The model file names no subsystems; reactions are grouped by the subsystem or pathway that their identifiers have in BiGG, VMH, KEGG or MetaCyc, so a group may be only a fragment of its pathway.

1. Acetate kinase (ACKr), EC 2.7.2.15
   Acetate + ATP ⇌ Acetyl phosphate + ADP  (cytosol)
   Genes: WP_011160098.1

2. Phosphotransacetylase (PTAr), EC 2.3.1.8
   Acetyl-CoA + Phosphate ⇌ Acetyl phosphate + CoA  (cytosol)
   Genes: WP_011160099.1

3. Acetyl-CoA synthetase (ACS), EC 6.2.1.1
   Acetate + ATP + CoA → Acetyl-CoA + AMP + Diphosphate  (cytosol)
   Genes: WP_085977319.1

4. Succinyl-CoA:acetate CoA transferase (SUCOAACTr), EC 2.8.3.18
   Acetate + Succinyl-CoA ⇌ Acetyl-CoA + Succinate  (cytosol)
   Genes: WP_011156105.1

5. Aldose reductase (acetol) (ALR3)
   Acetol + H+ + NADPH → (S)-Propane-1,2-diol + NADP+  (cytosol)

6. (S)-Malate:(acceptor) oxidoreductase (DMALRED), EC 1.1.5.4
   FAD + L-Malate → FADH2 + Oxaloacetate  (cytosol)
   Genes: WP_011156894.1

7. D-Lactaldehyde NAD+ oxidoreductase (glutathione-formylating) (LALDO)
   Reduced glutathione + D-Lactaldehyde + NAD+ ⇌ H+ + (R)-S-Lactoylglutathione + NADH  (cytosol)
   Genes: WP_011156241.1 or WP_011157510.1 or WP_011157635.1 or WP_011159457.1

8. Pyruvate flavodoxin oxidoreductase (PFOR), EC 1.2.7.-, 1.2.7.1
   CoA + H+ + Pyruvate + Flavodoxin (oxidized) - obsolete → Acetyl-CoA + CO2 + Flavodoxin (reduced) - obsolete  (cytosol)
   Genes: (WP_011156632.1 and WP_011157727.1) or (WP_011157727.1 and WP_011158096.1)

9. Pyruvate decarboxylase (PYRDC), EC 4.1.1.1
   H+ + Pyruvate → Acetaldehyde + CO2  (cytosol)
   Genes: WP_011158661.1

10. Alcohol dehydrogenase  reverse rxn  acetaldehyde   ethanol (ALCD2ir), EC 1.1.1.71
   Acetaldehyde + H+ + NADH → Ethanol + NAD+  (cytosol)
   Genes: WP_011156620.1 or WP_011158613.1 or WP_011159194.1 or WP_042441352.1

11. Alcohol dehydrogenase (ethanol) (ALCD2x), EC 1.1.1.71
   Ethanol + NAD+ ⇌ Acetaldehyde + H+ + NADH  (cytosol)
   Genes: WP_011156223.1 or WP_011156620.1 or WP_011157510.1 or WP_011158613.1 or WP_011159194.1 or WP_011160190.1 or WP_042441352.1